761 (emmaatlls/git_repository_emma): Alternate Carbon, Ascorbate and Aldarate Metabolism
Organism: an organism or community that the file does not name
5 reactions and 4 genes.
The model file names no subsystems; reactions are grouped by the subsystem or pathway that their identifiers have in BiGG, VMH, KEGG or MetaCyc, so a group may be only a fragment of its pathway.

- 5-Dehydro-4-deoxy-D-glucarate + H+ → 2 5 Dioxopentanoate + CO2 + H2O in the cytosol. 5 dehydro 4 deoxyglucarate dehydratase   decarboxylating, encoded by CMKDEE_02493.
- 2 5 Dioxopentanoate + H2O + NADP+ ⇌ 2-Oxoglutarate + 2 H+ + NADPH in the cytosol. Ketoglutarate semialdehyde dehydrogenase, encoded by CMKDEE_04365.
- 2,5-diketo-D-gluconate + H+ + NADPH → 2-Dehydro-D-gluconate + NADP+ in the cytosol. 2 5 diketo D gluconate reductase, encoded by CMKDEE_00616.
- D-Galacturonate + H2O + NAD+ ⇌ D-Galactarate + 2 H+ + NADH in the cytosol. Galacturonate dehydrogenase, encoded by CMKDEE_01915.
- D-Glucuronate + H2O + NAD+ ⇌ D-Glucarate + 2 H+ + NADH in the cytosol. Glucoronate dehydrogenase, encoded by CMKDEE_01915.